Alanine, aspartate and glutamate metabolism in Staphylococcus saprophyticus subsp. saprophyticus ATCC 15305 = NCTC 7292
Subsystem of KBase model GCF_000010125.1, a genome-scale metabolic model of Staphylococcus saprophyticus subsp. saprophyticus ATCC 15305 = NCTC 7292. It holds 11 reactions and 16 genes.
The model file names no subsystems; reactions are grouped by the subsystem or pathway that their identifiers have in BiGG, VMH, KEGG or MetaCyc, so a group may be only a fragment of its pathway.

- 2 H2O + NAD + 1-Pyrroline-5-carboxylate <=> NADH + L-Glutamate + H+ in the cytosol. (S)-1-pyrroline-5-carboxylate:NAD+ oxidoreductase (EC 1.5.1.12), encoded by pruA.
- L-Glutamine + D-fructose-6-phosphate <=> L-Glutamate + D-Glucosamine phosphate in the cytosol. L-glutamine:D-fructose-6-phosphate isomerase (deaminating) (EC 2.6.1.16), encoded by glmS.
- H2O + NAD + L-Glutamate <=> NADH + NH3 + 2-Oxoglutarate + H+ in the cytosol. L-Glutamate:NAD+ oxidoreductase (deaminating) (EC 1.4.1.2, 1.4.1.3, 1.4.1.4), encoded by SSP_RS09130 and SSP_RS10865.
- 2-Oxoglutarate + GABA <=> L-Glutamate + 4-Oxobutanoate in the cytosol. 4-Aminobutanoate:2-oxoglutarate aminotransferase (EC 2.6.1.19), encoded by gabT.
- ATP + NH3 + L-Glutamate => ADP + Phosphate + L-Glutamine + H+ in the cytosol. L-Glutamate:ammonia ligase (ADP-forming) (EC 6.3.1.2), encoded by glnA.
- NADP + 2 L-Glutamate <=> NADPH + 2-Oxoglutarate + L-Glutamine + H+ in the cytosol. L-Glutamate:NADP+ oxidoreductase (transaminating) (EC 1.4.1.13), encoded by gltB and SSP_RS11610 and SSP_RS11510.
- 2-Oxoglutarate + L-Aspartate <=> L-Glutamate + Oxaloacetate in the cytosol. L-Aspartate:2-oxoglutarate aminotransferase (EC 2.6.1.1), encoded by SSP_RS10215 and SSP_RS04245.
- H2O + NAD + L-Alanine <=> NADH + NH3 + Pyruvate + H+ in the cytosol. L-Alanine:NAD+ oxidoreductase (deaminating) (EC 1.4.1.1), encoded by ald.
- H2O + L-Asparagine <=> NH3 + L-Aspartate in the cytosol. L-Asparagine amidohydrolase (EC 3.5.1.1, 3.5.1.38), encoded by SSP_RS06455.
- ATP + L-Aspartate + Citrulline <=> PPi + AMP + 2 H+ + L-Argininosuccinate in the cytosol. L-Citrulline:L-aspartate ligase (AMP-forming) (EC 6.3.4.5), encoded by SSP_RS09115.
- L-Argininosuccinate <=> L-Arginine + Fumarate in the cytosol. 2-(Nomega-L-arginino)succinate arginine-lyase (fumarate-forming) (EC 4.3.2.1), encoded by SSP_RS00410 and argH.

Genes: SSP_RS00410, argH, glmS, pruA, SSP_RS09130, SSP_RS10865, gabT, glnA, ald, SSP_RS10215, SSP_RS04245, SSP_RS09115, gltB, SSP_RS11610, SSP_RS11510, SSP_RS06455